Lactobacillus murinus ASF361 (Tjmoutinho/Lactobacillus): Starch and sucrose metabolism
Organism: Ligilactobacillus murinus ASF361
12 reactions and 11 genes.
The model file names no subsystems; reactions are grouped by the subsystem or pathway that their identifiers have in BiGG, VMH, KEGG or MetaCyc, so a group may be only a fragment of its pathway.

reaction | equation | compartment | EC | gene rule | PMID
rxn01966_c: alpha,alpha-Trehalose:orthophosphate beta-D-glucosyltransferase | Phosphate + TRHL <=> D-Glucose + beta-D-Glucose 1-phosphate | cytosol | 2.4.1.64 | 1235801_._4_._peg_._1202 | -
rxn01132_c: Maltose:phosphate 1-beta-D-glucosyltransferase | Phosphate + Maltose <=> D-Glucose + beta-D-Glucose 1-phosphate | cytosol | 2.4.1.8 | 1235801_._4_._peg_._1202 | -
rxn00606_c: alpha,alpha-Trehalose-6-phosphate phosphoglucohydrolase | H2O + Trehalose 6-phosphate <=> D-Glucose + D-glucose-6-phosphate | cytosol | 3.2.1.122, 3.2.1.93 | 1235801_._4_._peg_._1263 | -
rxn05746_c: Maltodextrin glucosidase (maltotriose) | H2O + Amylotriose <=> D-Glucose + Maltose | cytosol | 2.4.1.8, 3.2.1.20 | 1235801_._4_._peg_._1527 | -
rxn00022_c: maltose glucohydrolase | H2O + Maltose => 2 D-Glucose | cytosol | 3.2.1.20 | 1235801_._4_._peg_._1527 | -
rxn01967_c: beta-D-Glucose 1-phosphate 1,6-phosphomutase | beta-D-Glucose 1-phosphate <=> beta-D-Glucose 6-phosphate | cytosol | 5.4.2.6 | 1235801_._4_._peg_._1203 or 1235801_._4_._peg_._1203 | -
rxn00020_c: cellobiose glucohydrolase | H2O + CELB => 2 beta-D-Glucose | cytosol | 3.2.1.21 | 1235801_._4_._peg_._1319 or 1235801_._4_._peg_._1576 | -
rxn00607_c: Maltose-6'-phosphate 6-phosphoglucohydrolase | H2O + maltose-6-phosphate => D-Glucose + D-glucose-6-phosphate | cytosol | 3.2.1.122 | 1235801_._4_._peg_._1174 | -
rxn00222_c: cellobiose glucohydrolase | H2O + CELB => 2 D-Glucose | cytosol | 3.2.1.21, 3.2.1.74 | 1235801_._4_._peg_._1319 or 1235801_._4_._peg_._1576 | -
rxn00577_c: sucrose:phosphate alpha-D-glucosyltransferase | Phosphate + Sucrose <=> D-Fructose + Glucose-1-phosphate | cytosol | 2.4.1.7 | 1235801_._4_._peg_._718 | -
rxn00695_c: ATP:alpha-D-glucose-1-phosphate adenylyltransferase | ATP + Glucose-1-phosphate <=> PPi + ADPglucose | cytosol | 2.7.7.27 | 1235801_._4_._peg_._1941 and 1235801_._4_._peg_._1942 | -
rxn01215_c: 3-phospho-D-glyceroyl-phosphate:alpha-D-glucose-1-phosphate 6-phosphotransferase | H+ + Glucose-1-phosphate + 1,3-Bisphospho-D-glycerate <=> 3-Phosphoglycerate + alpha-D-glucose-1,6-biphosphate | cytosol | 2.7.1.106 | 1235801_._4_._peg_._351 | -

Genes: 1235801_._4_._peg_._1527, 1235801_._4_._peg_._1941, 1235801_._4_._peg_._1942, 1235801_._4_._peg_._1202, 1235801_._4_._peg_._1319, 1235801_._4_._peg_._1576, 1235801_._4_._peg_._351, 1235801_._4_._peg_._1203, 1235801_._4_._peg_._1263, 1235801_._4_._peg_._1174, 1235801_._4_._peg_._718